BiGGr 562_28398: Membrane Lipid Metabolism
Organism: Escherichia coli (genome 562.28398)
29 reactions and 10 genes.
The model file names no subsystems; reactions are grouped by the subsystem or pathway that their identifiers have in BiGG, VMH, KEGG or MetaCyc, so a group may be only a fragment of its pathway.

reaction | equation | compartment | EC | gene rule | PMID
3-cis-2-trans-enoyl-CoA isomerase | oleoyl-CoA(4-) ⇌ trans-2-octadecenoyl-CoA(4-) | cytosol | 5.3.3.8 | DIFPJHKF_03843 | -
3-hydroxyacyl-CoA dehydratase (3-hydroxyoctadecanoyl-CoA) | (3S)-3-hydroxyoctadecanoyl-CoA(4-) ⇌ water + trans-2-octadecenoyl-CoA(4-) | cytosol | 4.2.1.134, 4.2.1.17 | DIFPJHKF_02347 or DIFPJHKF_03843 | -
3-cis-2-trans-enoyl-CoA isomerase | (9Z)-myristoleoyl-CoA(4-) ⇌ trans-tetradec-2-enoyl-CoA(4-) | cytosol | 5.3.3.8 | DIFPJHKF_03843 | -
3-hydroxyacyl-CoA dehydratase (3-hydroxytetradecanoyl-CoA) | (S)-3-hydroxytetradecanoyl-CoA(4-) ⇌ water + trans-tetradec-2-enoyl-CoA(4-) | cytosol | 4.2.1.17, 4.2.1.74 | DIFPJHKF_02347 or DIFPJHKF_03843 | -
3-cis-2-trans-enoyl-CoA isomerase | palmitoleoyl-CoA(4-) ⇌ (E)-hexadec-2-enoyl-CoA(4-) | cytosol | 5.3.3.8 | DIFPJHKF_03843 | -
3-hydroxyacyl-CoA dehydratase (3-hydroxyhexadecanoyl-CoA) | (S)-3-hydroxypalmitoyl-CoA(4-) ⇌ water + (E)-hexadec-2-enoyl-CoA(4-) | cytosol | 4.2.1.17, 4.2.1.74 | DIFPJHKF_02347 or DIFPJHKF_03843 | -
3-hydroxyacyl-CoA dehydratase (3-hydroxydecanoyl-CoA) | (S)-3-hydroxydecanoyl-CoA(4-) ⇌ trans-dec-2-enoyl-CoA(4-) + water | cytosol | 4.2.1.17, 4.2.1.74 | DIFPJHKF_02347 or DIFPJHKF_03843 | -
acetyl-CoA carboxylase | acetyl-CoA(4-) + ATP(4-) + hydrogencarbonate → ADP(3-) + hydron + malonyl-CoA(5-) + hydrogenphosphate | cytosol | 6.4.1.2 | DIFPJHKF_02322 and DIFPJHKF_03247 and DIFPJHKF_03248 and DIFPJHKF_00179 | -
3-hydroxyacyl-CoA dehydrogenase (3-oxotetradecanoyl-CoA) | 3-oxotetradecanoyl-CoA(4-) + hydron + NADH(2-) ⇌ (S)-3-hydroxytetradecanoyl-CoA(4-) + NAD(1-) | cytosol | 1.1.1.211, 1.1.1.35 | DIFPJHKF_03843 or DIFPJHKF_02347 | -
3-hydroxyacyl-CoA dehydrogenase (3-oxodecanoyl-CoA) | 3-oxodecanoyl-CoA(4-) + hydron + NADH(2-) ⇌ (S)-3-hydroxydecanoyl-CoA(4-) + NAD(1-) | cytosol | 1.1.1.211, 1.1.1.35 | DIFPJHKF_03843 or DIFPJHKF_02347 | -
3-hydroxyacyl-CoA dehydrogenase (3-oxododecanoyl-CoA) | 3-oxolauroyl-CoA(4-) + hydron + NADH(2-) ⇌ (S)-3-hydroxylauroyl-CoA(4-) + NAD(1-) | cytosol | 1.1.1.211, 1.1.1.35 | DIFPJHKF_03843 or DIFPJHKF_02347 | -
3-hydroxyacyl-CoA dehydratase (3-hydroxydodecanoyl-CoA) | (S)-3-hydroxylauroyl-CoA(4-) ⇌ trans-dodec-2-enoyl-CoA(4-) + water | cytosol | 4.2.1.17, 4.2.1.74 | DIFPJHKF_02347 or DIFPJHKF_03843 | -
3-hydroxyacyl-CoA dehydrogenase (3-oxohexadecanoyl-CoA) | 3-oxopalmitoyl-CoA(4-) + hydron + NADH(2-) ⇌ (S)-3-hydroxypalmitoyl-CoA(4-) + NAD(1-) | cytosol | 1.1.1.211, 1.1.1.35 | DIFPJHKF_02347 or DIFPJHKF_03843 | -
3-hydroxyacyl-CoA dehydrogenase (acetoacetyl-CoA) | acetoacetyl-CoA(4-) + hydron + NADH(2-) ⇌ (S)-3-hydroxybutanoyl-CoA(4-) + NAD(1-) | cytosol | 1.1.1.35 | DIFPJHKF_03843 or DIFPJHKF_02347 | -
3-hydroxyacyl-CoA dehydratase (3-hydroxybutanoyl-CoA) | (S)-3-hydroxybutanoyl-CoA(4-) ⇌ crotonoyl-CoA(4-) + water | cytosol | 4.2.1.150, 4.2.1.17, 4.2.1.55 | DIFPJHKF_02347 or DIFPJHKF_03843 | -
3-hydroxyacyl-CoA dehydrogenase (3-oxohexanoyl-CoA) | 3-oxohexanoyl-CoA(4-) + hydron + NADH(2-) ⇌ (S)-3-hydroxyhexanoyl-CoA(4-) + NAD(1-) | cytosol | 1.1.1.211, 1.1.1.35 | DIFPJHKF_03843 or DIFPJHKF_02347 | -
3-hydroxyacyl-CoA dehydratase (3-hydroxyhexanoyl-CoA) | (S)-3-hydroxyhexanoyl-CoA(4-) ⇌ water + trans-hex-2-enoyl-CoA(4-) | cytosol | 4.2.1.17, 4.2.1.74 | DIFPJHKF_02347 or DIFPJHKF_03843 | -
3-hydroxyacyl-CoA dehydrogenase (3-oxooctanoyl-CoA) | 3-oxooctanoyl-CoA(4-) + hydron + NADH(2-) ⇌ (S)-3-hydroxyoctanoyl-CoA(4-) + NAD(1-) | cytosol | 1.1.1.211, 1.1.1.35 | DIFPJHKF_03843 or DIFPJHKF_02347 | -
3-hydroxyacyl-CoA dehydratase (3-hydroxyoctanoyl-CoA) | (S)-3-hydroxyoctanoyl-CoA(4-) ⇌ water + trans-oct-2-enoyl-CoA(4-) | cytosol | 4.2.1.17, 4.2.1.74 | DIFPJHKF_02347 or DIFPJHKF_03843 | -
3-hydroxyacyl-CoA dehydrogenase (3-oxooctadecanoyl-CoA), peroxisomal | 3-oxooctadecanoyl-CoA(4-) + hydron + NADH(2-) ⇌ (3S)-3-hydroxyoctadecanoyl-CoA(4-) + NAD(1-) | cytosol | 1.1.1.35 | DIFPJHKF_03843 or DIFPJHKF_02347 | -
acetyl-CoA C-acyltransferase (tetradecanoyl-CoA) (r) | acetyl-CoA(4-) + myristoyl-CoA(4-) ⇌ 3-oxopalmitoyl-CoA(4-) + coenzyme A(4-) | cytosol | - | DIFPJHKF_02348 or DIFPJHKF_03842 | -
acetyl-CoA C-acyltransferase (butanoyl-CoA) (r) | acetyl-CoA(4-) + butyryl-CoA(4-) ⇌ 3-oxohexanoyl-CoA(4-) + coenzyme A(4-) | cytosol | 2.3.1.16, 2.3.1.9 | DIFPJHKF_02348 or DIFPJHKF_03842 | -
acetyl-CoA C-acyltransferase (hexanoyl-CoA) (r) | acetyl-CoA(4-) + hexanoyl-CoA(4-) ⇌ 3-oxooctanoyl-CoA(4-) + coenzyme A(4-) | cytosol | 2.3.1.9 | DIFPJHKF_02348 or DIFPJHKF_03842 | -
acetyl-CoA C-acyltransferase (octanoyl-CoA) (r) | acetyl-CoA(4-) + octanoyl-CoA(4-) ⇌ 3-oxodecanoyl-CoA(4-) + coenzyme A(4-) | cytosol | 2.3.1.16, 2.3.1.9 | DIFPJHKF_02348 or DIFPJHKF_03842 | -
acetyl-CoA C-acyltransferase (decanoyl-CoA) (r) | acetyl-CoA(4-) + decanoyl-CoA(4-) ⇌ 3-oxolauroyl-CoA(4-) + coenzyme A(4-) | cytosol | 2.3.1.9 | DIFPJHKF_03842 or DIFPJHKF_02348 | -
acetyl-CoA C-acyltransferase (dodecanoyl-CoA) (r) | acetyl-CoA(4-) + lauroyl-CoA(4-) ⇌ 3-oxotetradecanoyl-CoA(4-) + coenzyme A(4-) | cytosol | - | DIFPJHKF_02348 or DIFPJHKF_03842 | -
acetyl-CoA C-acetyltransferase | 2 acetyl-CoA(4-) ⇌ acetoacetyl-CoA(4-) + coenzyme A(4-) | cytosol | 2.3.1.9 | DIFPJHKF_02227 or DIFPJHKF_02348 or DIFPJHKF_03842 | -
acetyl-CoA acyltransferase (hexadecanoyl-CoA), (r) | 3-oxooctadecanoyl-CoA(4-) + coenzyme A(4-) ⇌ acetyl-CoA(4-) + palmitoyl-CoA(4-) | cytosol | - | DIFPJHKF_02348 or DIFPJHKF_03842 | -
acetyl-CoA:oxalate CoA-transferase | acetyl-CoA(4-) + oxalate(2-) ⇌ acetate + oxalyl-CoA(5-) | cytosol | - | DIFPJHKF_02377 | -